Cardiolipin Biosynthesis CL(i-12:0/18:0/19:0/a-21:0) (SMP0239917)

Organism: Homo sapiens
Category: Metabolite Pathway / Metabolic

Reactions among these elements:
1. Dihydroxyacetone phosphate + NADH => Glycerol 3-phosphate + NAD; enzyme: Glycerol-3-phosphate dehydrogenase [NAD(+)], cytoplasmic (GPD1)
2. Isododecanoyl-CoA + Glycerol 3-phosphate => Coenzyme A + LysoPA(i-12:0/0:0); enzyme: Glycerol-3-phosphate acyltransferase (GPAM)

Proteins:
Glycerol-3-phosphate dehydrogenase [NAD(+)], cytoplasmic (GPD1, P21695); 1-Acyl-sn-glycerol-3-phosphate acyltransferase epsilon (AGPAT5, Q9NUQ2); Phosphatidate cytidylyltransferase 2 (CDS2, O95674); CDP-diacylglycerol--glycerol-3-phosphate 3-phosphatidyltransferase, mitochondrial (PGS1, Q32NB8); Phosphatidylglycerophosphatase and protein-tyrosine phosphatase 1 (PTPMT1, Q8WUK0); Cardiolipin synthase (CRLS1, Q9UJA2); Glycerol-3-phosphate acyltransferase

Genes in the diagram:
GPAM

Metabolites:
Coenzyme A; Cytidine monophosphate; Cytidine triphosphate; Dihydroxyacetone phosphate; Glycerol 3-phosphate; Hydrogen Ion; Isododecanoyl-CoA; LysoPA(i-12:0/0:0); NAD; NADH; PG(16:0/16:0); Phosphate; Pyrophosphate; Stearoyl-CoA; Water

Description:
Cardiolipin (CL) is an important component of the inner mitochondrial membrane where it constitutes about 20% of the total lipid composition. It is essential for the optimal function of numerous enzymes that are involved in mitochondrial energy metabolism (Wikipedia). Cardiolipin biosynthesis occurs mainly in the mitochondria, but there also exists an alternative synthesis route for CDP-diacylglycerol that takes place in the endoplasmic reticulum. This second route may supplement this pathway. All membrane-localized enzymes are coloured dark green in the image. First, dihydroxyacetone phosphate (or glycerone phosphate) from glycolysis is used by the cytosolic enzyme glycerol-3-phosphate dehydrogenase [NAD(+)] to synthesize sn-glycerol 3-phosphate. Second, the mitochondrial outer membrane enzyme glycerol-3-phosphate acyltransferase esterifies an acyl-group to the sn-1 position of sn-glycerol 3-phosphate to form 1-acyl-sn-glycerol 3-phosphate (lysophosphatidic acid or LPA). Third, the enzyme 1-acyl-sn-glycerol-3-phosphate acyltransferase converts LPA into phosphatidic acid (PA or 1,2-diacyl-sn-glycerol 3-phosphate) by esterifying an acyl-group to the sn-2 position of the glycerol backbone. PA is then transferred to the inner mitochondrial membrane to continue cardiolipin synthesis. Fourth, magnesium-dependent phosphatidate cytidylyltransferase catalyzes the conversion of PA into CDP-diacylglycerol. Fifth, CDP-diacylglycerol--glycerol-3-phosphate 3-phosphatidyltransferase synthesizes phosphatidylglycerophosphate (PGP). Sixth, phosphatidylglycerophosphatase and protein-tyrosine phosphatase dephosphorylates PGP to form phosphatidylglycerol (PG). Last, cardiolipin synthase catalyzes the synthesis of cardiolipin by transferring a phosphatidyl group from a second CDP-diacylglycerol to PG. It requires a divalent metal cation cofactor.

References:
PMID 16678169, PMID 21173190, PMID 22409430, PMID 18238778, PMID 16460752, PMID 24549054, PMID 7772607, PMID 14702039, PMID 17974005